Oxidative Phosphorylation in Pseudomonas putida KT2440
Subsystem of m9-EX_glc_e7.44-imipenem_60minContext_Model (extrevaro/e-merlin), a genome-scale metabolic model of Pseudomonas putida KT2440. It holds 17 reactions and 66 genes.
The model file names no subsystems; reactions are grouped by the subsystem or pathway that their identifiers have in BiGG, VMH, KEGG or MetaCyc, so a group may be only a fragment of its pathway.

reaction | equation | compartment | EC | gene rule | PMID
Cytochrome oxidase bd (ubiquinol-8: 2 protons) (periplasm) | 2 H+ [cytosol] + 0.5 O2 [cytosol] + Ubiquinol-8 [cytosol] => 2 H+ [periplasm] + H2O [cytosol] + Ubiquinone-8 [cytosol] | several | - | PP_4650 and PP_4651 | -
Cytochrome oxidase bo3 (ubiquinol-8: 4 protons) (periplasm) | 4 H+ [cytosol] + 0.5 O2 [cytosol] + Ubiquinol-8 [cytosol] => 4 H+ [periplasm] + H2O [cytosol] + Ubiquinone-8 [cytosol] | several | - | PP_0812 and PP_0813 and PP_0814 and PP_0815 | -
Glucose dehydrogenase (ubiquinone-8 as acceptor) (periplasm) | D-Glucose [periplasm] + H2O [periplasm] + Ubiquinone-8 [cytosol] => D-Gluconate [periplasm] + H+ [periplasm] + Ubiquinol-8 [cytosol] | several | - | PP_1444 | -
D-lactate dehydrogenase | D-Lactate + Ubiquinone-8 => Pyruvate + Ubiquinol-8 | cytosol | - | PP_4737 or (PP_3745 and PP_3746 and PP_3747) | -
NADH dehydrogenase (ubiquinone-8 & 3 protons) (periplasm) | 4 H+ [cytosol] + NADH [cytosol] + Ubiquinone-8 [cytosol] => 3 H+ [periplasm] + NAD+ [cytosol] + Ubiquinol-8 [cytosol] | several | 1.6.5.3 | PP_4119 and PP_4120 and PP_4121 and PP_4122 and PP_4123 and PP_4124 and PP_4125 and PP_4126 and PP_4127 and PP_4128 and PP_4129 and PP_4130 and PP_4131 | -
NADH dehydrogenase (ubiquinone-8 ) | H+ + NADH + Ubiquinone-8 => NAD+ + Ubiquinol-8 | cytosol | - | PP_0626 or PP_3720 | -
NADPH Quinone Reductase (Ubiquinone-8) | H+ + NADPH + Ubiquinone-8 => NADP+ + Ubiquinol-8 | cytosol | - | PP_0072 or PP_3606 or PP_3720 | -
NAD transhydrogenase | NAD+ + NADPH => NADH + NADP+ | cytosol | 1.6.1.1, 1.6.1.2, 1.6.1.3 | PP_2151 or (PP_0155 and PP_0156) | -
Nitrite Reductase (NADH) | 5 H+ + Nitrite + 3 NADH => 2 H2O + 3 NAD+ + Ammonium | cytosol | 1.7.1.15, 1.7.1.4 | PP_1705 and PP_1706 | -
Polyphosphate kinase | ATP C10H12N5O13P3 + Diphosphate <=> ADP C10H12N5O10P2 + Inorganic triphosphate | cytosol | - | PP_5217 | -
Polyphosphate kinase | ATP C10H12N5O13P3 + Phosphate <=> ADP C10H12N5O10P2 + Diphosphate | cytosol | - | PP_5217 | -
Succinate dehydrogenase (irreversible) | Succinate + Ubiquinone-8 => Fumarate + Ubiquinol-8 | cytosol | - | PP_4190 and PP_4191 and PP_4192 and PP_4193 | -
Thioredoxin reductase (NADPH) | H+ + NADPH + Oxidized thioredoxin => NADP+ + Reduced thioredoxin | cytosol | 1.6.4.5, 1.8.1.9 | PP_0510 or (PP_0786 and PP_5069) or (PP_0786 and PP_5215) | -
ATP synthase (four protons for one ATP) (periplasm) | ADP C10H12N5O10P2 [cytosol] + 4 H+ [periplasm] + Phosphate [cytosol] <=> ATP C10H12N5O13P3 [cytosol] + 3 H+ [cytosol] + H2O [cytosol] | several | 3.6.3.14 | PP_5412 and PP_5413 and PP_5414 and PP_5415 and PP_5416 and PP_5417 and PP_5418 and PP_5419 and PP_5420 | -
Ubiquinol   cytochrome c reductase | 2 Ferricytochrome c C42H52FeN8O6S2 [cytosol] + 2 H+ [cytosol] + Ubiquinol-8 [cytosol] => 2 Ferrocytochrome c C42H53FeN8O6S2 [cytosol] + 2 H+ [periplasm] + Ubiquinone-8 [cytosol] | several | - | PP_1317 and PP_1318 and PP_1319 | -
Cytochrome c oxidase aa3  2 protons1 electron    periplasm | 2 Ferrocytochrome c C42H53FeN8O6S2 [cytosol] + 2 H+ [cytosol] + 0.5 O2 [cytosol] => 2 Ferricytochrome c C42H52FeN8O6S2 [cytosol] + 2 H+ [periplasm] + H2O [cytosol] | several | - | PP_0103 and PP_0104 and PP_0105 and PP_0106 | -
Cytochrome c oxidase bb3  05 protons1 electron    periplasm | 2 Ferrocytochrome c C42H53FeN8O6S2 [cytosol] + H+ [cytosol] + 0.5 O2 [cytosol] => 2 Ferricytochrome c C42H52FeN8O6S2 [cytosol] + H+ [periplasm] + H2O [cytosol] | several | - | (PP_4250 and PP_4251 and PP_4252 and PP_4253) or (PP_4255 and PP_4256 and PP_4257 and PP_4258) | -